Histidine metabolism in Gemmatimonas aurantiaca T-27
Subsystem of KBase model GCF_000010305.1, a genome-scale metabolic model of Gemmatimonas aurantiaca T-27. It holds 15 reactions and 16 genes.
The model file names no subsystems; reactions are grouped by the subsystem or pathway that their identifiers have in BiGG, VMH, KEGG or MetaCyc, so a group may be only a fragment of its pathway.

1. 1-(5-phospho-D-ribosyl)-ATP:diphosphate phospho-alpha-D-ribosyl-transferase, EC 2.4.2.17
   ATP + PRPP → PPi + H+ + Phosphoribosyl-ATP  (cytosol)
   Genes: GAU_RS00715

2. Phosphoribosyl-ATP pyrophosphohydrolase, EC 3.6.1.31
   H2O + Phosphoribosyl-ATP → PPi + 2 H+ + Phosphoribosyl-AMP  (cytosol)
   Genes: GAU_RS00675

3. 1-(5-phospho-D-ribosyl)-AMP 1,6-hydrolase, EC 3.5.4.19
   H2O + Phosphoribosyl-AMP ⇌ phosphoribosylformiminoaicar-phosphate  (cytosol)
   Genes: GAU_RS00675

4. N-(5'-Phospho-D-ribosylformimino)-5-amino-1- (5''-phospho-D-ribosyl)-4-imidazolecarboxamide ketol-isomerase, EC 5.3.1.16
   H+ + phosphoribosylformiminoaicar-phosphate ⇌ phosphoribulosylformimino-AICAR-phosphate  (cytosol)
   Genes: GAU_RS00695

5. Imidazole-glycerol-3-phosphate synthase, EC 2.4.2.-, 4.1.3.-, 4.3.2.10
   L-Glutamine + phosphoribulosylformimino-AICAR-phosphate → L-Glutamate + 2 H+ + D-erythro-imidazol-glycerol-phosphate + AICAR  (cytosol)
   Genes: GAU_RS00685 and GAU_RS00700

6. 5-Formiminotetrahydrofolate:L-glutamate N-formiminotransferase, EC 2.1.2.5
   L-Glutamate + 5-Formiminotetrahydrofolate ⇌ Tetrahydrofolate + N-Formimino-L-glutamate  (cytosol)
   Genes: GAU_RS04595

7. 5-Amino-2-oxopentanoate:2-oxoglutarate aminotransferase, EC 2.6.1.9
   L-Glutamate + imidazole acetol-phosphate → 2-Oxoglutarate + L-histidinol-phosphate  (cytosol)

8. L-Histidinol-phosphate phosphohydrolase, EC 3.1.3.15
   H2O + L-histidinol-phosphate → Phosphate + L-Histidinol  (cytosol)
   Genes: GAU_RS00680 or GAU_RS06540

9. L-Histidinol:NAD+ oxidoreductase, EC 1.1.1.23
   NAD + L-Histidinol ⇌ NADH + H+ + L-Histidinal  (cytosol)
   Genes: GAU_RS00705

10. L-Histidinal:NAD+ oxidoreductase, EC 1.1.1.23
   H2O + NAD + L-Histidinal → NADH + 2 H+ + L-Histidine  (cytosol)
   Genes: GAU_RS00705

11. L-histidine ammonia-lyase (urocanate-forming), EC 4.3.1.3
   L-Histidine → NH3 + Urocanate  (cytosol)
   Genes: GAU_RS09945

12. 4,5-Dihydro-4-oxo-5-imidazolepropanoate hydro-lyase, EC 4.2.1.49
   H+ + 4-Imidazolone-5-propanoate ⇌ H2O + Urocanate  (cytosol)
   Genes: GAU_RS09940

13. D-erythro-1-(Imidazol-4-yl)glycerol 3-phosphate hydro-lyase, EC 4.2.1.19
   D-erythro-imidazol-glycerol-phosphate → H2O + imidazole acetol-phosphate  (cytosol)
   Genes: GAU_RS00690

14. 4-imidazolone-5-propanoate amidohydrolase, EC 3.5.2.7
   H2O + H+ + 4-Imidazolone-5-propanoate → N-Formimino-L-glutamate  (cytosol)
   Genes: GAU_RS09930

15. Imidazole acetaldehyde:NAD+ oxidoreductase, EC 1.2.1.3
   H2O + NAD + Imidazole acetaldehyde → NADH + 2 H+ + 4-Imidazoleacetate  (cytosol)
   Genes: GAU_RS15375 and GAU_RS10570 and GAU_RS17255

Genes: GAU_RS09945, GAU_RS00715, GAU_RS00680, GAU_RS06540, GAU_RS00705, GAU_RS00675, GAU_RS00695, GAU_RS09930, GAU_RS00685, GAU_RS00700, GAU_RS15375, GAU_RS10570, GAU_RS17255, GAU_RS09940, GAU_RS00690, GAU_RS04595